Polyketide sugar unit biosynthesis in an organism that the file does not name
Subsystem of halo_keggmodel_20 (Halo-GEM), a genome-scale metabolic model of an organism that the file does not name. It holds 7 reactions and 8 genes.

reaction | equation | compartment | EC | gene rule | PMID
dTTP:alpha-D-glucose-1-phosphate thymidylyltransferase | D-Glucose 1-phosphate + dTTP <=> Diphosphate + dTDP-glucose | system | 2.7.7.24 | g0541 or g0572 | -
dTDPglucose 4,6-hydro-lyase | dTDP-glucose <=> H2O + dTDP-4-oxo-6-deoxy-D-glucose | system | 4.2.1.46 | g0574 | -
dTDP-4-dehydro-6-deoxy-alpha-D-glucose 3,5-epimerase; | dTDP-4-oxo-6-deoxy-D-glucose <=> dTDP-4-dehydro-beta-L-rhamnose | system | 5.1.3.13 | g0571 or g1350 | -
dTDP-beta-L-rhamnose:NADP+ 4-oxidoreductase; | NADP+ + dTDP-L-rhamnose <=> NADPH + H+ + dTDP-4-dehydro-beta-L-rhamnose | system | 1.1.1.133 | g0573 | -
S-adenosyl-L-methionine:dTDP-4-oxo-6-deoxy-D-allose 5-C-methyltransferase | S-Adenosyl-L-methionine + dTDP-4-oxo-6-deoxy-D-allose <=> S-Adenosyl-L-homocysteine + dTDP-4-oxo-5-C-methyl-L-rhamnose | system | 2.1.1.- | g1349 | -
dTDP-4-oxo-2,6-dideoxy-D-allose:NADP+ 3-oxidoreductase | NADPH + H+ + dTDP-3,4-dioxo-2,6-dideoxy-D-glucose <=> NADP+ + dTDP-4-oxo-2,6-dideoxy-D-allose | system | 1.1.1.- | g2328 | -
dTDP-4-oxo-2-deoxy-beta-L-xylose:NADP+ oxidoreductase | NADPH + H+ + dTDP-4-oxo-2-deoxy-alpha-D-pentos-2-ene <=> NADP+ + dTDP-4-oxo-2-deoxy-beta-L-xylose | system | 1.1.1.- | g2328 | -

Genes: g0541, g0572, g0573, g0574, g0571, g1350, g1349, g2328